Pathway: Nitrogen cycle - Capilliphycus salinus
KEGG pathway csau01310
Organism: Capilliphycus salinus (Prokaryotes > Bacteria > Cyanobacteriota > Capilliphycus)
Derived from the reference map by orthology, which does not show that the pathway is active here.
Only part of this genome's gene assignments is listed here.
Class: Pathway map

## Reactions
Nitrogen => Ammonia. 16 ATP + Nitrogen + 8 Reduced ferredoxin + 8 H+ + 16 H2O <=> 16 Orthophosphate + 16 ADP + 8 Oxidized ferredoxin + 2 Ammonia + Hydrogen (R05185, EC 1.18.6.1). Catalysed by nitrogenase molybdenum-iron protein alpha chain: nifD (ACL6C3_10400); nitrogenase iron protein NifH: nifH (ACL6C3_10405).
